Sphingolipid metabolism in Lactobacillus plantarum subsp plantarum P 8
Subsystem of AGORA2 Lactobacillus plantarum subsp plantarum P 8, a genome-scale metabolic model of Lactobacillus plantarum subsp plantarum P 8, version 2.01. It holds 8 reactions and 11 genes.
Reactions are grouped by the subsystem they have in other AGORA2 strains.

- Acyl coenzyme A + sphinganine(1+) <-> CoA + dihydroceramide + 2 H+ in the cytoplasm. acyl-CoA:sphingosine N-acyltransferase, encoded by LBP_RS06725.
- Acyl coenzyme A + sphingosine(1+) <-> CoA + N-acylsphingosine + 2 H+ in the cytoplasm. Acyl-CoA:sphingosine N-acyltransferase, encoded by LBP_RS06725.
- CMP-2-aminoethylphosphonate + N-acylsphingosine <-> CMP + Ceramide ciliatine + 2 H+ in the cytoplasm. CMP-2-aminoethylphosphonate: N-Acylsphingosine 2-aminoethylphosphonate transferase, encoded by WP_003646392.1 or WP_003646391.1.
- Acyl coenzyme A + sphingosylphosphorylcholine <-> CoA + 2 H+ + sphingomyelin betaine in the cytoplasm. Acyl-CoA:sphingosine N-acyltransferase, encoded by LBP_RS06725.
- H2O + sphingomyelin betaine -> choline phosphate(1-) + N-acylsphingosine + H+ in the cytoplasm. Sphingomyelin Phosphodiesterase (EC 3.1.4.12), encoded by LBP_RS13390.
- beta-D-Galactosyl-1,4-beta-D-glucosylceramide + H2O <-> D-Galactose + D-glucosyl-N-acylsphingosine in the cytoplasm. beta-D-Galactosyl-1,4-beta-D-glucosylceramide galactohydrolase, encoded by WP_015639765.1 or WP_015639762.1_A or WP_024971929.1_A or WP_015639762.1_B or LBP_RS14615 or WP_024971929.1_B.
- beta-D-Galactosyl-1,4-beta-D-glucosylceramide + H2O <-> beta D-Galactose + D-glucosyl-N-acylsphingosine in the cytoplasm. beta-D-Galactosyl-1,4-beta-D-glucosylceramide galactohydrolase, encoded by WP_015639765.1 or WP_015639762.1_A or WP_024971929.1_A or WP_015639762.1_B or LBP_RS14615 or WP_024971929.1_B.
- H+ + Palmitoyl-CoA (n-C16:0CoA) + L-serine -> (2S)-1-hydroxy-3-oxooctadecan-2-aminium + CO2 + CoA in the cytoplasm. Serine C-Palmitoyltransferase (EC 2.3.1.50), encoded by WP_003642836.1. KEGG R01281; MetaNetX MNXR104347.

Genes: LBP_RS06725, WP_003646392.1, WP_003646391.1, WP_015639765.1, WP_015639762.1_A, WP_024971929.1_A, WP_015639762.1_B, LBP_RS14615, WP_024971929.1_B, LBP_RS13390, WP_003642836.1